One subsystem of 119602.564 (emmamglass/PATHGENN), a genome-scale metabolic model of Streptococcus dysgalactiae subsp. equisimilis: 10 reactions and 12 genes.
The model file names no subsystems; reactions are grouped by the subsystem or pathway that their identifiers have in BiGG, VMH, KEGG or MetaCyc, so a group may be only a fragment of its pathway.
Identifiers like sds:SDEG_1048 are KEGG genes, often of other species, which seem to stand in for this genome's matching genes.

1. 5'-deoxy-5-fluorocytidine aminohydrolase, EC 3.5.4.5
   5'-Deoxy-5-fluorocytidine + H2O + H+ <-> Doxifluridine + NH3  (cytosol)
   Genes: sds:SDEG_1048 or sagp:V193_04415

2. ATP:5-fluorodeoxyuridine 5'-phosphotransferase, EC 2.7.1.21
   Floxuridine + ATP <-> 5-Fluorodeoxyuridine monophosphate + ADP + H+  (cytosol)
   Genes: sds:SDEG_0899

3. 6-Methylthiopurine 5'-Monophosphate Ribonucleotide:Diphosphate Phospho-D-Ribosyltransferase, EC 2.4.2.8
   6-Methylmercaptopurine + PRPP <-> 6-Methylthioinosine-5'-monophosphate + PPi + H+  (cytosol)
   Genes: sds:SDEG_0014

4. 6-Thioinosine 5'-Monophosphate:Diphosphate Phospho-D-Ribosyltransferase, EC 2.4.2.8
   Mercaptopurine + PRPP <-> 6-Thioinosine 5'-monophosphate + PPi + H+  (cytosol)
   Genes: sds:SDEG_0014

5. 6-thioinosine 5'-monophosphate:NAD+ oxidoreductase, EC 1.1.1.205
   6-Thioinosine 5'-monophosphate + H2O + NAD <-> 6-Thioxanthine 5'-monophosphate + NADH + H+  (cytosol)
   Genes: psyt:DSAG12_03661 or sdg:SDE12394_10980 or mew:MSWAN_1264

6. 6-Thioxanthine 5'-Monophosphate:L-Glutamine Amido-Ligase (Amp-Forming), EC 6.3.5.2
   H2O + ATP + L-Glutamine + 6-Thioxanthine 5'-monophosphate <-> 6-Thioguanosine monophosphate + PPi + AMP + L-Glutamate + 3 H+  (cytosol)
   Genes: sda:GGS_0939

7. 6-Thioguanosine Monophosphate:Diphosphate Phospho-D-Ribosyltransferase, EC 2.4.2.8
   Thioguanine + PRPP <-> PPi + H+ + 6-Thioguanosine monophosphate  (cytosol)
   Genes: sds:SDEG_0014

8. SN38 glucuronide glucuronosohydrolase, EC 3.2.1.31
   SN-38G + H2O <-> SN-38 + beta-D-Glucuronic acid  (cytosol)
   Genes: sdg:SDE12394_07325

9. 5-fluorouridine:phosphate alpha-D-ribosyltransferase, EC 2.4.2.3
   5-FU + Ribose 1-phosphate -> 5-Fluorouridine + Phosphate  (cytosol)
   Genes: glo:Glov_2578

10. ATP:5-fluorouridine 5'-phosphotransferase, EC 2.7.1.48
   5-Fluorouridine + ATP <-> 5-Fluorouridine monophosphate + ADP + H+  (cytosol)
   Genes: sdg:SDE12394_06765 or sdg:SDE12394_07380

Subsystem: Drug metabolism - other enzymes